Bacteroides dorei DSM 17855 (cgj-tang/MAMBO_MCMC_run): Vitamin B12 metabolism
Organism: Phocaeicola dorei DSM 17855
3 reactions and 3 genes.
The model file names no subsystems; reactions are grouped by the subsystem or pathway that their identifiers have in BiGG, VMH, KEGG or MetaCyc, so a group may be only a fragment of its pathway.

- Adenosyl cobinamide + GTP => Adenosyl cobinamide phosphate + GDP + proton in the cytosol. Adenosyl cobinamide kinase (GTP) (EC 2.7.1.156), encoded by 0000000.0.peg.2567 [g27].
- Co2+ + sirohydrochlorin => cobalt-precorrin 2 + proton in the cytosol. sirohydrochlorin cobaltochelatase, irreversible (EC 4.99.1.3), encoded by 0000000.0.peg.2580 [g651].
- proton + L-Threonine O-3-phosphate => D-1-Aminopropan-2-ol O-phosphate + carbon dioxide in the cytosol. threonine-phosphate decarboxylase (EC 4.1.1.81), encoded by 0000000.0.peg.2573 [g684].

Genes: 0000000.0.peg.2567, 0000000.0.peg.2580, 0000000.0.peg.2573